Lipopolysaccharide biosynthesis in Deinococcus peraridilitoris DSM 19664
Subsystem of KBase model GCF_000317835.1, a genome-scale metabolic model of Deinococcus peraridilitoris DSM 19664. It holds 16 reactions.
The model file names no subsystems; reactions are grouped by the subsystem or pathway that their identifiers have in BiGG, VMH, KEGG or MetaCyc, so a group may be only a fragment of its pathway.

1. CTP:3-deoxy-D-manno-octulosonate cytidylyltransferase (rxn02405_c0), EC 2.7.7.38
   CTP + KDO -> PPi + H+ + CMP-KDO  (cytosol)

2. CMP-3-deoxy-D-manno-oct-2-ulosonate:lipid IVA 3-deoxy-D-manno-oct-2-ulosonate transferase (rxn03182_c0), EC 2.4.99.12
   CMP-KDO + Lipid IV(A) -> CMP + H+ + KDO-lipid IV(A)  (cytosol)

3. CMP-3-deoxy-D-manno-oct-2-ulosonate:(KDO)-lipid IVA 3-deoxy-D-manno-oct-2-ulosonate transferase (rxn03439_c0), EC 2.4.99.13
   CMP-KDO + KDO-lipid IV(A) -> CMP + H+ + kdo2-lipid iva  (cytosol)

4. Endotoxin Synthesis (lauroyl transferase) (rxn06865_c0), EC 2.3.1.-, 2.3.1.241
   kdo2-lipid iva + Dodecanoyl-ACP -> Lauroyl-KDO2-lipid IV(A) + ACP  (cytosol)

5. Endotoxin Synthesis (myristoyl transferase) (rxn06848_c0), EC 2.3.1.-
   Lauroyl-KDO2-lipid IV(A) + Myristoyl-ACP -> kdo2-lipid a + ACP  (cytosol)

6. D-glycero-beta-D-manno-heptose-7-phosphate aldose-ketose-isomerase (rxn03917_c0), EC 5.3.1.28
   Sedoheptulose7-phosphate -> D-Glycero-D-manno-heptose7-phosphate  (cytosol)

7. ATP:D-glycero-beta-D-manno-heptose 7-phosphate 1-phosphotransferase (rxn03918_c0), EC 2.7.1.167
   ATP + D-Glycero-D-manno-heptose7-phosphate -> ADP + H+ + D-Glycero-D-manno-heptose1-7-bisphosphate  (cytosol)

8. D-glycero-beta-D-manno-heptose 1,7-bisphosphate 7-phosphohydrolase (rxn03919_c0), EC 3.1.3.82
   H2O + D-Glycero-D-manno-heptose1-7-bisphosphate -> Phosphate + D-Glycero-D-manno-heptose1-phosphate  (cytosol)

9. ATP:D-glycero-beta-D-manno-heptose 1-phosphate adenylyltransferase (rxn03916_c0), EC 2.7.7.70
   ATP + D-Glycero-D-manno-heptose1-phosphate -> PPi + ADP-D-glycero-D-manno-heptose  (cytosol)

10. ADP-D-glycero-D-manno-heptose 6-epimerase (rxn03511_c0), EC 5.1.3.20
   ADP-D-glycero-D-manno-heptose -> ADP-L-glycero-D-manno-heptose  (cytosol)

11. (R)-3-Hydroxytetradecanoly-[acyl-carrier-protein]:UDP-N-acetyl-glucosamine 3-O-(3-hydroxytetradecanoyl)transferase (rxn06729_c0), EC 2.3.1.129
   UDP-N-acetylglucosamine + H+ + HMA -> UDP-3-O-(beta-hydroxymyristoyl)-N-acetylglucosamine + ACP  (cytosol)

12. UDP-3-O-[(3R)-3-hydroxymyristoyl]-N-acetylglucosamine amidohydrolase (rxn03146_c0), EC 3.5.1.108
   H2O + UDP-3-O-(beta-hydroxymyristoyl)-N-acetylglucosamine -> Acetate + UDP-3-O-(beta-hydroxymyristoyl)-D-glucosamine  (cytosol)

13. (3R)-3-hydroxymyristoyl-[acyl-carrier protein]:UDP-3-O-[(3R)-3-hydroxymyristoyl]-alpha-D-glucosamine N-acetyltransferase (rxn06723_c0), EC 2.3.1.191
   UDP-3-O-(beta-hydroxymyristoyl)-D-glucosamine + HMA -> UDP-2,3-bis(3-hydroxytetradecanoyl)glucosamine + ACP  (cytosol)

14. UDP-2,3-bis(3-hydroxytetradecanoyl)glucosamine:2,3-bis-(3-hydroxytetradecanoyl)-alpha-D-glucosaminyl-1-phosphate 2,3-bis(3-hydroxytetradecanoyl)-glucosaminyltransferase (rxn03159_c0), EC 2.4.1.182
   UDP-2,3-bis(3-hydroxytetradecanoyl)glucosamine + Lipid X -> UDP + Lipid A disaccharide  (cytosol)

15. ATP:2,3,2',3'-tetrakis(3-hydroxytetradecanoyl)-D-glucosaminyl-beta-D-1,6-glucosaminyl-alpha-phosphate 4-O'-phosphotransferase (rxn03181_c0), EC 2.7.1.130
   ATP + Lipid A disaccharide -> ADP + H+ + Lipid IV(A)  (cytosol)

16. UDP-2,3-bis[(3R)-3-hydroxymyristoyl]-alpha-D-glucosamine 2,3-bis[(3R)-3-hydroxymyristoyl]-beta-D-glucosaminyl 1-phosphate phosphohydrolase (rxn03130_c0), EC 3.6.1.54
   H2O + UDP-2,3-bis(3-hydroxytetradecanoyl)glucosamine -> 2 H+ + UMP + Lipid X  (cytosol)